One subsystem of Lactobacillus coleohominis 101-4-CHN (Tjmoutinho/Lactobacillus), a genome-scale metabolic model of Limosilactobacillus coleohominis: 4 reactions and 3 genes.
The model file names no subsystems; reactions are grouped by the subsystem or pathway that their identifiers have in BiGG, VMH, KEGG or MetaCyc, so a group may be only a fragment of its pathway.

- D-Glucarate → H2O + 2-Dehydro-3-deoxy-D-glucarate in the cytosol. D-glucarate hydro-lyase (EC 4.2.1.40), encoded by 575594_._3_._peg_._1485.
- H2O + L-Ascorbate 6-phosphate → 3-keto-L-gulonate-6-phosphate in the cytosol. L-ascorbate 6-phosphate lactonase (EC 3.1.1.-), encoded by 575594_._3_._peg_._680.
- D-Glucarate → H2O + 5-Dehydro-4-deoxy-D-glucarate in the cytosol. D-Glucarate hydro-lyase (EC 4.2.1.40), encoded by 575594_._3_._peg_._1485.
- Phosphate + H+ + GDP-L-galactose ⇌ GDP + L-Galactose 1-phosphate in the cytosol. rxn07493 (EC 2.7.7.-, 2.7.7.69), encoded by 575594_._3_._peg_._209.

Genes: 575594_._3_._peg_._1485, 575594_._3_._peg_._680, 575594_._3_._peg_._209

Subsystem: Ascorbate and aldarate metabolism